Path2Models BMID000000141555: Pentose phosphate pathway
Organism: Staphylococcus aureus (strain MRSA252)
22 reactions and 20 genes.
The model assigns no subsystems; reactions are grouped by the KEGG pathway of their KEGG reaction, so a group may be only a fragment of its pathway. Arrows are two-way because the pipeline did not curate directions.

1. D-fructose-1,6-bisphosphate D-glyceraldehyde-3-phosphate-lyase (glycerone-phosphate-forming) (MNXR2184_i), EC 4.1.2.13
   D-fructofuranose 1,6-bisphosphate(4-) ⇌ D-glyceraldehyde 3-phosphate + glycerone phosphate  (intracellular)
   Genes: SAR2213 or SAR2684
   KEGG R01068, R01070

2. 2-deoxy-D-ribose-5-phosphate acetaldehyde-lyase (D-glyceraldehyde-3-phosphate-forming) (MNXR1794_i), EC 4.1.2.4
   D-glyceraldehyde 3-phosphate + acetaldehyde ⇌ 2-deoxy-D-ribofuranose 5-phosphate(2-)  (intracellular)
   Genes: SAR0140 or SAR2225
   KEGG R01066

3. R02750 (MNXR34453_i), EC 2.7.1.15
   H(+) + 2-deoxy-D-ribofuranose 5-phosphate(2-) + ADP ⇌ ATP + Deoxyribose  (intracellular)
   Genes: SAR0266
   KEGG R02750

4. 2-deoxy-D-ribose 1-phosphate 1,5-phosphomutase (MNXR4396_i), EC 5.4.2.7
   2-deoxy-alpha-D-ribose 1-phosphate(2-) ⇌ 2-deoxy-D-ribofuranose 5-phosphate(2-)  (intracellular)
   Genes: SAR0141
   KEGG R02749

5. Sedoheptulose-7-phosphate:D-glyceraldehyde-3-phosphate glycolaldehyde transferase (MNXR56324_i), EC 2.2.1.1
   sedoheptulose 7-phosphate(2-) + D-glyceraldehyde 3-phosphate ⇌ D-xylulose 5-phosphate(2-) + D-ribose 5-phosphate  (intracellular)
   Genes: SAR1352
   KEGG R01641

6. ATP:D-ribose-5-phosphate diphosphotransferase (MNXR55861_i), EC 2.7.6.1
   H(+) + AMP + 5-phosphoribosyl diphosphate ⇌ ATP + D-ribose 5-phosphate  (intracellular)
   Genes: SAR0501
   KEGG R01049

7. D-Ribose 1,5-phosphomutase (MNXR55844_i), EC 5.4.2.2, 5.4.2.7
   alpha-D-ribose 1-phosphate(2-) ⇌ D-ribose 5-phosphate  (intracellular)
   Genes: SAR0141 or SAR2576
   KEGG R01057

8. ATP:D-ribose 5-phosphotransferase (MNXR57089_i), EC 2.7.1.15
   H(+) + ADP + D-ribose 5-phosphate ⇌ ATP + beta-D-ribose  (intracellular)
   Genes: SAR0266
   KEGG R01051

9. D-ribose-5-phosphate aldose-ketose-isomerase (MNXR55894_i), EC 5.3.1.20, 5.3.1.6
   D-ribulose 5-phosphate(2-) ⇌ D-ribose 5-phosphate  (intracellular)
   Genes: SAR2422
   KEGG R01056

10. D-Ribulose-5-phosphate 3-epimerase (MNXR4653_i), EC 5.1.3.1
   D-xylulose 5-phosphate(2-) ⇌ D-ribulose 5-phosphate(2-)  (intracellular)
   Genes: SAR1198
   KEGG R01529

11. 6-phospho-D-gluconate:NADP+ 2-oxidoreductase (decarboxylating) (MNXR2793_i), EC 1.1.1.-, 1.1.1.44
   CO(2) + D-ribulose 5-phosphate(2-) + NADPH ⇌ 6-phosphonatooxy-D-gluconate + NADP(+)  (intracellular)
   Genes: SAR1589
   KEGG R01528

12. ATP:D-Gluconate 6-phosphotransferase (MNXR2794_i), EC 2.7.1.12
   H(+) + 6-phosphonatooxy-D-gluconate + ADP ⇌ ATP + D-gluconate  (intracellular)
   Genes: SAR2583
   KEGG R01737

13. D-glucose-6-phosphate:NADP+ 1-oxidoreductase (MNXR2456_i), EC 1.1.1.49
   H(+) + 6-O-phosphono-D-glucono-1,5-lactone + NADPH ⇌ NADP(+) + beta-D-glucose 6-phosphate(2-)  (intracellular)
   Genes: SAR1582
   KEGG R00835, R02736

14. alpha-D-Glucose 6-phosphate ketol-isomerase (MNXR6501_i), EC 5.1.3.15, 5.3.1.9
   alpha-D-glucose 6-phosphate(2-) ⇌ beta-D-glucose 6-phosphate(2-)  (intracellular)
   Genes: SAR0924
   KEGG R02739

15. D-arabino-hex-3-ulose-6-phosphate formaldehyde-lyase (D-ribulose-5-phosphate-forming) (MNXR5933_i), EC 4.1.2.-, 4.1.2.43
   D-ribulose 5-phosphate(2-) + formaldehyde ⇌ D-arabino-hex-3-ulose 6-phosphate(2-)  (intracellular)
   Genes: SAR0574
   KEGG R05338

16. D-arabino-hex-3-ulose-6-phosphate isomerase (MNXR36673_i), EC 5.3.1.27
   beta-D-fructofuranose 6-phosphate(2-) ⇌ D-arabino-hex-3-ulose 6-phosphate(2-)  (intracellular)
   Genes: SAR0575
   KEGG R05339, R09780

17. D-Fructose 6-phosphate:D-glyceraldehyde-3-phosphate glycolaldehyde transferase (MNXR35646_i), EC 2.2.1.1
   D-xylulose 5-phosphate(2-) + D-erythrose 4-phosphate(2-) ⇌ D-glyceraldehyde 3-phosphate + beta-D-fructofuranose 6-phosphate(2-)  (intracellular)
   Genes: SAR1352
   KEGG R01067, R01830

18. sedoheptulose-7-phosphate:D-glyceraldehyde-3-phosphate glyceronetransferase (MNXR35645_i), EC 2.2.1.2
   D-erythrose 4-phosphate(2-) + beta-D-fructofuranose 6-phosphate(2-) ⇌ sedoheptulose 7-phosphate(2-) + D-glyceraldehyde 3-phosphate  (intracellular)
   Genes: SAR1864
   KEGG R01827, R08575

19. ATP:D-fructose-6-phosphate 1-phosphotransferase (MNXR39694_i), EC 2.7.1.11
   H(+) + D-fructofuranose 1,6-bisphosphate(4-) + ADP ⇌ ATP + beta-D-fructofuranose 6-phosphate(2-)  (intracellular)
   Genes: SAR1777 or SAR2596
   KEGG R00756, R04779

20. D-Fructose-1,6-bisphosphate 1-phosphohydrolase (MNXR39683_i), EC 3.1.3.11
   H2O + D-fructofuranose 1,6-bisphosphate(4-) ⇌ beta-D-fructofuranose 6-phosphate(2-) + phosphate  (intracellular)
   Genes: SAR2596 or SAR1777
   KEGG R00762, R04780

21. alpha-D-Glucose 6-phosphate ketol-isomerase (MNXR35757_i), EC 5.3.1.9
   beta-D-fructofuranose 6-phosphate(2-) ⇌ alpha-D-glucose 6-phosphate(2-)  (intracellular)
   Genes: SAR0924
   KEGG R02740

22. ADP:D-fructose-6-phosphate 1-phosphotransferase (MNXR39702_i), EC 2.7.1.146
   H(+) + AMP + D-fructofuranose 1,6-bisphosphate(4-) ⇌ ADP + beta-D-fructofuranose 6-phosphate(2-)  (intracellular)
   Genes: SAR1777 or SAR2596
   KEGG R05805, R09084